A KEGG organism pathway
Organism: Nitrosomonas sp. Is79A3 (Prokaryotes > Bacteria > Betaproteobacteria > Nitrosomonas)
Derived from the reference map by orthology, which does not show that the pathway is active here.
Only part of this genome's gene assignments is listed here.

[Reaction sequence 1]
Step 1: alpha-D-Glucose => alpha-D-Glucose 6-phosphate. ATP + alpha-D-Glucose <=> ADP + alpha-D-Glucose 6-phosphate (R01786, EC 2.7.1.2). Catalysed by glucokinase: Nit79A3_3013. Alternatively: Polyphosphate + alpha-D-Glucose <=> Polyphosphate + alpha-D-Glucose 6-phosphate (R02189, EC 2.7.1.63). Catalysed by polyphosphate glucokinase: Nit79A3_2506.
Step 2: alpha-D-Glucose 6-phosphate <=> D-Fructose 6-phosphate (R13199, EC 5.3.1.9). Catalysed by glucose-6-phosphate isomerase: Nit79A3_3044.
Step 3: D-Fructose 6-phosphate => D-Fructose 1,6-bisphosphate. ATP + D-Fructose 6-phosphate <=> ADP + D-Fructose 1,6-bisphosphate (R00756, EC 2.7.1.11). Catalysed by ATP-dependent phosphofructokinase / diphosphate-dependent phosphofructokinase: Nit79A3_0235.
Step 4: D-Fructose 1,6-bisphosphate <=> Glycerone phosphate + D-Glyceraldehyde 3-phosphate (R01068, EC 4.1.2.13). Catalysed by fructose-bisphosphate aldolase, class II: Nit79A3_0459, Nit79A3_3239; fructose-bisphosphate aldolase, class I: Nit79A3_2202.
Step 5: Glycerone phosphate <=> D-Glyceraldehyde 3-phosphate. D-Glyceraldehyde 3-phosphate <=> Glycerone phosphate (R01015, EC 5.3.1.1). Catalysed by triosephosphate isomerase (TIM): Nit79A3_2935.
Step 6: D-Glyceraldehyde 3-phosphate <=> 3-Phospho-D-glyceroyl phosphate. D-Glyceraldehyde 3-phosphate + Orthophosphate + NAD+ <=> 3-Phospho-D-glyceroyl phosphate + NADH + H+ (R01061, EC 1.2.1.12, 1.2.1.59). Catalysed by glyceraldehyde 3-phosphate dehydrogenase (phosphorylating): Nit79A3_0456; glyceraldehyde-3-phosphate dehydrogenase (NAD(P)+) (phosphorylating): Nit79A3_0299. Alternatively: D-Glyceraldehyde 3-phosphate + Orthophosphate + NADP+ <=> 3-Phospho-D-glyceroyl phosphate + NADPH + H+ (R01063, EC 1.2.1.59). Catalysed by glyceraldehyde-3-phosphate dehydrogenase (NAD(P)+) (phosphorylating): Nit79A3_0299.
Step 7: 3-Phospho-D-glyceroyl phosphate <=> 3-Phospho-D-glycerate. ATP + 3-Phospho-D-glycerate <=> ADP + 3-Phospho-D-glyceroyl phosphate (R01512, EC 2.7.2.3). Catalysed by phosphoglycerate kinase: Nit79A3_0457.
Step 8: 3-Phospho-D-glycerate <=> 2-Phospho-D-glycerate. 2-Phospho-D-glycerate <=> 3-Phospho-D-glycerate (R01518, EC 5.4.2.11). Catalysed by 2,3-bisphosphoglycerate-dependent phosphoglycerate mutase: Nit79A3_0643, Nit79A3_3512.
Step 9: 2-Phospho-D-glycerate <=> Phosphoenolpyruvate. 2-Phospho-D-glycerate <=> Phosphoenolpyruvate + H2O (R00658, EC 4.2.1.11). Catalysed by enolase 1/2/3: Nit79A3_2094.
Step 10: Phosphoenolpyruvate => Pyruvate. ATP + Pyruvate <=> ADP + Phosphoenolpyruvate (R00200, EC 2.7.1.40). Catalysed by pyruvate kinase: Nit79A3_0458, Nit79A3_1124.

[Reaction sequence 2]
Step 1: Pyruvate + Thiamin diphosphate => 2-(alpha-Hydroxyethyl)thiamine diphosphate. Pyruvate + Thiamin diphosphate <=> 2-(alpha-Hydroxyethyl)thiamine diphosphate + CO2 (R00014, EC 1.2.4.1). Catalysed by pyruvate dehydrogenase E1 component: Nit79A3_1907.
Step 2: 2-(alpha-Hydroxyethyl)thiamine diphosphate + Enzyme N6-(lipoyl)lysine <=> [Dihydrolipoyllysine-residue acetyltransferase] S-acetyldihydrolipoyllysine + Thiamin diphosphate (R03270, EC 1.2.4.1). Catalysed by pyruvate dehydrogenase E1 component: Nit79A3_1907.
Step 3: [Dihydrolipoyllysine-residue acetyltransferase] S-acetyldihydrolipoyllysine <=> Acetyl-CoA + Enzyme N6-(dihydrolipoyl)lysine. Acetyl-CoA + Enzyme N6-(dihydrolipoyl)lysine <=> CoA + [Dihydrolipoyllysine-residue acetyltransferase] S-acetyldihydrolipoyllysine (R02569, EC 2.3.1.12). Catalysed by pyruvate dehydrogenase E2 component (dihydrolipoyllysine-residue acetyltransferase): Nit79A3_1906.
- Alternative to steps 1-3: Pyruvate => Acetyl-CoA. Pyruvate + CoA + NAD+ <=> Acetyl-CoA + CO2 + NADH + H+ (R00209, EC 1.2.1.104). Catalysed by pyruvate dehydrogenase E1 component: Nit79A3_1907; dihydrolipoyl dehydrogenase: Nit79A3_1949, Nit79A3_3046, Nit79A3_3071; pyruvate dehydrogenase E2 component (dihydrolipoyllysine-residue acetyltransferase): Nit79A3_1906.
Step 4: Enzyme N6-(dihydrolipoyl)lysine <=> Enzyme N6-(lipoyl)lysine. Enzyme N6-(dihydrolipoyl)lysine + NAD+ <=> Enzyme N6-(lipoyl)lysine + NADH + H+ (R07618, EC 1.8.1.4). Catalysed by dihydrolipoyl dehydrogenase: Nit79A3_1949, Nit79A3_3046, Nit79A3_3071.

[Further reactions]
- beta-D-Glucose => beta-D-Glucose 6-phosphate. ATP + beta-D-Glucose <=> ADP + beta-D-Glucose 6-phosphate (R01600, EC 2.7.1.2). Catalysed by glucokinase: Nit79A3_3013.
- beta-D-Glucose => beta-D-Glucose 6-phosphate. Polyphosphate + beta-D-Glucose <=> Polyphosphate + beta-D-Glucose 6-phosphate (R02187, EC 2.7.1.63). Catalysed by polyphosphate glucokinase: Nit79A3_2506.
- alpha-D-Glucose 6-phosphate <=> beta-D-Glucose 6-phosphate (R02739, EC 5.1.3.15, 5.3.1.9). Catalysed by glucose-6-phosphate 1-epimerase: Nit79A3_1567; glucose-6-phosphate isomerase: Nit79A3_3044.
- alpha-D-Glucose 6-phosphate <=> beta-D-Fructose 6-phosphate (R02740, EC 5.3.1.9). Catalysed by glucose-6-phosphate isomerase: Nit79A3_3044.
- D-Fructose 6-phosphate <=> D-Fructose 1,6-bisphosphate. Diphosphate + D-Fructose 6-phosphate <=> Orthophosphate + D-Fructose 1,6-bisphosphate (R00764, EC 2.7.1.90). Catalysed by ATP-dependent phosphofructokinase / diphosphate-dependent phosphofructokinase: Nit79A3_0235.
- Pyruvate <=> Phosphoenolpyruvate. ATP + Pyruvate + H2O <=> AMP + Phosphoenolpyruvate + Orthophosphate (R00199, EC 2.7.9.2). Catalysed by pyruvate, water dikinase: Nit79A3_3233.
- Acetate => Acetyl-CoA. ATP + Acetate + CoA <=> AMP + Diphosphate + Acetyl-CoA (R00235, EC 6.2.1.1). Catalysed by acetyl-CoA synthetase: Nit79A3_2074.
- Ethanol <=> Acetaldehyde. Ethanol + NADP+ <=> Acetaldehyde + NADPH + H+ (R00746, EC 1.1.1.2). Catalysed by alcohol/geraniol dehydrogenase (NADP+): Nit79A3_1181.
- Ethanol <=> Acetaldehyde. Ethanol + NAD+ <=> Acetaldehyde + NADH + H+ (R00754, EC 1.1.1.1). Catalysed by S-(hydroxymethyl)glutathione dehydrogenase / alcohol dehydrogenase: Nit79A3_1714.
- D-Glucose 1-phosphate => alpha-D-Glucose. D-Glucose 1-phosphate + H2O <=> alpha-D-Glucose + Orthophosphate (R00947, EC 3.1.3.10). Catalysed by glucose-1-phosphatase: Nit79A3_1800.
- D-Glucose 1-phosphate <=> alpha-D-Glucose 6-phosphate (R00959, EC 5.4.2.2). Catalysed by phosphoglucomutase: Nit79A3_0032; phosphomannomutase / phosphoglucomutase: Nit79A3_1888.

This pathway is Glycolysis / Gluconeogenesis - Nitrosomonas sp. Is79A3.
KEGG pathway nii00010
Class: Metabolism > Carbohydrate metabolism

[Modules complete in this genome]
- Glycolysis, core module involving three-carbon compounds (M00002)
- Glycolysis (Embden-Meyerhof pathway), glucose => pyruvate (M00001)
- Pyruvate oxidation, pyruvate => acetyl-CoA (M00307)
